# Cardiolipin Biosynthesis CL(12:0(3-OH)/10:0(3-OH)/12:0(3-OH)/10:0(3-OH)) (SMP0676854)

Organism: Shewanella denitrificans (strain OS217 / ATCC BAA-1090 / DSM 15013)
Category: Metabolite Pathway / Metabolic
Propagated by homology from SMP0641364

## Description
Phospholipids are membrane components in E. coli. The major phospholipids of E. coli are phosphatidylethanolamine, phosphatidylglycerol, and cardiolipin. All phospholipids contain sn-glycerol-3-phosphate esterified with fatty acids at the sn-1 and sn-2 positions. The reaction starts from a glycerone phosphate (dihydroxyacetone phosphate) produced in glycolysis. The glycerone phosphate is transformed into an sn-glycerol 3-phosphate (glycerol 3 phosphate) by NADPH-driven glycerol-3-phosphate dehydrogenase. sn-Glycerol 3-phosphate is transformed to a 1-acyl-sn-glycerol 3-phosphate (lysophosphatidic acid). This can be achieved by an sn-glycerol-3-phosphate acyltransferase that interacts either with a long-chain acyl-CoA or with an acyl-[acp]. The 1-acyl-sn-glycerol 3-phosphate is transformed into a 1,2-diacyl-sn-glycerol 3-phosphate (phosphatidic acid) through a 1-acylglycerol-3-phosphate O-acyltransferase. This compound is then converted into a CPD-diacylglycerol through a CTP phosphatidate cytididyltransferase. CPD-diacylglycerol can be transformed either into an L-1-phosphatidylserine or an L-1-phosphatidylglycerol-phosphate through a phosphatidylserine synthase or a phosphatidylglycerophosphate synthase, respectively. The L-1-phosphatidylserine transforms into L-1-phosphatidylethanolamine through a phosphatidylserine decarboxylase. On the other hand, L-1-phosphatidylglycerol-phosphate gets transformed into an L-1-phosphatidyl-glycerol through a phosphatidylglycerophosphatase. These 2 products combine to produce a cardiolipin and an ethanolamine. The L-1 phosphatidyl-glycerol can also interact with cardiolipin synthase resulting in a glycerol and a cardiolipin.